AGORA2 Helicobacter pylori HP250AFiV: Pyrimidine catabolism
Organism: Helicobacter pylori HP250AFiV
11 reactions and 6 genes.
Reactions are grouped by the subsystem they have in other AGORA2 strains.

reaction | equation | compartment | EC | gene rule | PMID
ATP:2-deoxy-5-hydroxymethylcytidine-5-diphosphate phosphotransferase | 2-Deoxy-5-hydroxymethylcytidine-5-diphosphate + ATP <-> 2-Deoxy-5-hydroxymethylcytidine-5-triphosphate + ADP | cytoplasm | - | WP_000813752.1 | -
DUTP Diphosphatase | dUTP + Water -> dUMP + proton + Diphosphate | cytoplasm | 3.6.1.-, 3.6.1.23, 3.6.1.9 | HMPREF1440_RS05575 | -
5-Nucleotidase (dUMP) | dUMP + Water -> Deoxyuridine + hydrogenphosphate | cytoplasm | 3.1.3.5, 3.1.3.89 | WP_001950188.1 or HMPREF1440_RS02925 | -
5-Nucleotidase (UMP) | Water + UMP -> hydrogenphosphate + Uridine | cytoplasm | 3.1.3.5 | WP_001950188.1 | -
5-Nucleotidase (dCMP) | dCMP + Water -> Deoxycytidine + hydrogenphosphate | cytoplasm | 3.1.3.5, 3.1.3.89 | WP_001950188.1 | -
Deoxycytidine Deaminase | Deoxycytidine + Water + proton -> Deoxyuridine + Ammonium | cytoplasm | 3.5.4.5 | HMPREF1440_RS06500 | -
5-Nucleotidase (CMP) | CMP + Water -> Cytidine + hydrogenphosphate | cytoplasm | 3.1.3.5, 3.1.3.91 | WP_001950188.1 | -
Cytidine Deaminase | Cytidine + Water + proton -> Ammonium + Uridine | cytoplasm | 3.5.4.5 | HMPREF1440_RS06500 | -
5-Nucleotidase (dTMP) | dTMP + Water -> hydrogenphosphate + Thymidine | cytoplasm | 3.1.3.35, 3.1.3.5, 3.1.3.89 | WP_001950188.1 | -
5, 6-Dihydrouracil:NAD+ Oxidoreductase | 5,6-dihydrouracil + Nicotinamide adenine dinucleotide -> proton + Nicotinamide adenine dinucleotide - reduced + uracil | cytoplasm | 1.3.1.1 | WP_001950281.1 | -
5, 6-Dihydrothymine:NAD+ Oxidoreductase | proton + Nicotinamide adenine dinucleotide - reduced + Thymine -> 5,6-dihydrothymine + Nicotinamide adenine dinucleotide | cytoplasm | 1.3.1.1 | WP_001950281.1 | -

Genes: WP_000813752.1, HMPREF1440_RS06500, HMPREF1440_RS05575, WP_001950188.1, HMPREF1440_RS02925, WP_001950281.1